SRR9206479.asm1 (Gibbons-Lab/2021_microbiome_course_data): Methylglyoxal Metabolism
Organism: an organism or community that the file does not name
5 reactions and 7 genes.
The model file names no subsystems; reactions are grouped by the subsystem or pathway that their identifiers have in BiGG, VMH, KEGG or MetaCyc, so a group may be only a fragment of its pathway.

1. Hydroxyacylglutathione hydrolase (GLYOX), EC 3.1.2.6
   H2O + (R)-S-Lactoylglutathione -> Reduced glutathione + H+ + D-Lactate  (cytosol)
   Genes: k141_41_239

2. Methylglyoxal synthase (MGSA), EC 4.2.3.3
   Dihydroxyacetone phosphate -> Methylglyoxal + Phosphate  (cytosol)
   Genes: k141_31_214 (can also be spontaneous)

3. Aldose reductase (methylglyoxal) (ALR2), EC 1.1.1.-
   H+ + Methylglyoxal + NADPH -> Acetol cytosol + NADP+  (cytosol)
   Genes: k141_31_114 or k141_41_117 or k141_41_238 or k141_43_43

4. D-Lactaldehyde:NAD+ 1-oxidoreductase (LALDO2x), EC 1.1.1.78, 1.1.1.79
   H+ + Methylglyoxal + NADH -> D-Lactaldehyde + NAD+  (cytosol)
   Genes: k141_31_114 or k141_43_43

5. Lacaldehyde reductase (R-propane-1,2-diol forming) (LCARR), EC 1.1.1.77
   H+ + D-Lactaldehyde + NADH <-> (R)-Propane-1,2-diol + NAD+  (cytosol)
   Genes: k141_31_114 or k141_33_74 or k141_43_43

Genes: k141_31_114, k141_41_117, k141_41_238, k141_43_43, k141_41_239, k141_33_74, k141_31_214